KBase model GCF_001460635.1: Fructose and mannose metabolism
Organism: Helicobacter typhlonius
5 reactions and 6 genes.
The model file names no subsystems; reactions are grouped by the subsystem or pathway that their identifiers have in BiGG, VMH, KEGG or MetaCyc, so a group may be only a fragment of its pathway.

- D-fructose-1-phosphate <-> Glycerone-phosphate + D-Glyceraldehyde in the cytosol. D-Fructose 1-phosphate D-glyceraldehyde-3-phosphate-lyase (EC 4.1.2.13), encoded by BN2458_RS05305.
- NADP + GDP-L-fucose <-> NADPH + H+ + GDP-4-dehydro-D-rhamnose in the cytosol. GDP-L-fucose:NADP+ 4-oxidoreductase (3,5-epimerizing) (EC 1.1.1.271), encoded by BN2458_RS02355.
- D-mannose-6-phosphate <-> D-Mannose1-phosphate in the cytosol. D-Mannose 6-phosphate 1,6-phosphomutase (EC 5.4.2.8), encoded by BN2458_RS07280.
- GDP + D-Mannose1-phosphate <-> Phosphate + GDP-mannose in the cytosol. GDP:D-mannose-1-phosphate guanylyltransferase (EC 2.7.7.22), encoded by BN2458_RS08205.
- GDP-mannose -> H2O + GDP-4-dehydro-D-rhamnose in the cytosol. GDP-mannose 4,6-hydro-lyase (GDP-4-dehydro-6-deoxy-D-mannose-forming) (EC 4.2.1.47), encoded by BN2458_RS03545 and gmd [BN2458_RS02390].